L-histidine degradation VI in Brevundimonas naejangsanensis
Subsystem of Brevundimonas-naejangsanensis (paromita98/RECONSTRUCTION-OF-GENOME-SCALE-METABOLIC-MODEL), a genome-scale metabolic model of Brevundimonas naejangsanensis. It holds 3 reactions and 3 genes.

1. L-histidine ammonia-lyase (urocanate-forming) (rxn00867_c0), EC 4.3.1.3
   L-Histidine -> NH3 + Urocanate  (cytosol)
   Genes: NZ_CP032707_1_2440096_2438627

2. 4,5-Dihydro-4-oxo-5-imidazolepropanoate hydro-lyase (rxn02085_c0), EC 4.2.1.49
   H2O + Urocanate -> H+ + 4-Imidazolone-5-propanoate  (cytosol)
   Genes: NZ_CP032707_1_2441759_2440116

3. 4-imidazolone-5-propanoate amidohydrolase (rxn01642_c0), EC 3.5.2.7
   H2O + H+ + 4-Imidazolone-5-propanoate -> N-Formimino-L-glutamate  (cytosol)
   Genes: NZ_CP032707_1_2443610_2444776